A KEGG organism pathway
Organism: Serratia sp. MYb239 (Prokaryotes > Bacteria > Enterobacteria > Serratia)
Derived from the reference map by orthology, which does not show that the pathway is active here.

Genes
- CLM71_07280: undecaprenyl-phosphate glucose phosphotransferase [K03606; EC 2.7.8.31]
- CLM71_13855: undecaprenyl-phosphate alpha-N-acetylglucosaminyl 1-phosphate transferase [K02851; EC 2.7.8.33, 2.7.8.35]
- CLM71_00720: undecaprenyl-phosphate alpha-N-acetylglucosaminyl 1-phosphate transferase [K02851; EC 2.7.8.33, 2.7.8.35]
- CLM71_00765: lipopolysaccharide N-acetylmannosaminouronosyltransferase [K02852; EC 2.4.1.180]
- CLM71_00755: TDP-N-acetylfucosamine:lipid II N-acetylfucosaminyltransferase [K12582; EC 2.4.1.325]
- CLM71_23080: serine O-acetyltransferase [K00640; EC 2.3.1.30]
- CLM71_02560: hypothetical protein [K16568]

The pathway described above: Exopolysaccharide biosynthesis - Serratia sp. MYb239
KEGG pathway serm00543
Class: Metabolism > Glycan biosynthesis and metabolism

Extracellular polysaccharides or exopolysaccharides (EPS) are diverse macromolecules synthesized by microorganisms and secreted into the surrounding environment. Major parts of biofilms for bacterial communities are formed by exopolysaccharides, such as colonic acid, alginate, Psl polysaccharide, poly-N-acetyl-glucosamine and vibrio polysaccharide. Other examples of EPSs include amylovoran and stewartan in plant-pathogenic bacteria, as well as industrially used xanthan.
